One subsystem of ccme_p (ZOROLOLO/Chroococcidiopsis_GEM), a genome-scale metabolic model of an organism or community that the file does not name: 3 reactions and 1 gene.

reaction | equation | compartment | EC | gene rule | PMID
Acetate:CoA ligase (AMP-forming) | ATP + CoA + Acetate => PPi + H+ + AMP + Acetyl-CoA | cytosol | 6.2.1.1 | NZ_CP083761_1_1305 | -
ATP:acetate adenylyltransferase | ATP + Acetate => PPi + Acetyl adenylate | cytosol | 6.2.1.1 | NZ_CP083761_1_1305 | -
acetyl adenylate:CoA acetyltransferase | CoA + Acetyl adenylate => H+ + AMP + Acetyl-CoA | cytosol | 6.2.1.1 | NZ_CP083761_1_1305 | -

Subsystem: acetate conversion to acetyl-CoA